model (SysBioChalmers/EnzymeConstrained_humanModels): Glycosphingolipid metabolism
Organism: Homo sapiens
18 reactions and 58 genes.

1. HMR_0787, EC 3.2.1.45
   glucosylceramide pool + H2O -> ceramide pool + glucose  (lysosome)
   Genes: GBA1 or SAPCD1

2. HMR_0797, EC 3.1.4.12
   H2O + SM pool -> ceramide pool + H+ + phosphocholine  (lysosome)
   Genes: SMPD2 or SMPD4 or SMPD1

3. Beta-N-Acetylhexosaminidase, EC 3.2.1.52
   globoside + H2O -> globotriaosylceramide + N-acetylgalactosamine  (lysosome)
   Genes: HEXB or HEXD or HEXA

4. HMR_0804, EC 3.2.1.52
   globotriaosylceramide + H2O -> galactose + LacCer pool  (lysosome)
   Genes: HEXB or HEXD or HEXA

5. HMR_0832, EC 3.2.1.23
   GM1 + H2O -> galactose + GM2  (lysosome)
   Genes: LCT and GLB1L and GLB1 and TMPPE

6. HMR 0835
   GM2 + GM2A -> GM2A-GM2  (lysosome)
   Genes: GM2A

7. Beta-N-Acetylhexosaminidase, EC 3.2.1.52
   GM2A-GM2 + H2O -> GM2A + GM3 + N-acetylgalactosamine  (lysosome)
   Genes: HEXB or HEXD or HEXA

8. HMR_0826, EC 3.2.1.18
   GM3 + H2O -> LacCer pool + N-acetylneuraminate  (lysosome)
   Genes: NEU3 or NEU1

9. HMR_0914, EC 3.2.1.46
   H2O + psychosine -> galactose + sphingosine  (lysosome)
   Genes: GALC
   Evidence: PMID 8281145

10. HMR_0919, EC 2.4.1.45
   ceramide pool + UDP-galactose -> D-galactosyl-N-acylsphingosine + H+ + UDP  (cytosol)
   Genes: UGT8
   Evidence: PMID 9125199, 423891

11. HMR_0924, EC 2.4.1.-
   D-galactosyl-N-acylsphingosine + UDP-galactose -> digalactosylceramide + H+ + UDP  (cytosol)
   Genes: GLT8D1 or B4GALT7 or PIGV or PIGB or POMGNT1 or B4GALT1 or UGGT2 or GALNT7 or B4GALT2 or B4GALT6 or PIGZ or B4GALT4 or STT3A or UGGT1 or PIGM or OGT or GBGT1 or B3GNT7 or B4GALT5 or B4GALT3 or B3GALNT2 or POGLUT1 or STT3B or B4GALNT2 or MGAT5B or B3GNT2 or POFUT3 or QTGAL or B3GNT4 or B3GNT5 or B3GNT3 or B4GALNT4 or B3GALT5 or B3GLCT or FUT4 or POFUT4 or B3GNT9
   Evidence: PMID 7930586

12. HMR_0920, EC 2.4.1.45
   ceramide pool + UDP-galactose -> D-galactosyl-N-acylsphingosine + H+ + UDP  (Golgi apparatus)
   Genes: UGT8
   Evidence: PMID 9125199, 423891

13. HMR_0925, EC 2.4.1.-
   D-galactosyl-N-acylsphingosine + UDP-galactose -> digalactosylceramide + H+ + UDP  (Golgi apparatus)
   Genes: GLT8D1 or B4GALT7 or PIGV or PIGB or POMGNT1 or B4GALT1 or UGGT2 or GALNT7 or B4GALT2 or B4GALT6 or PIGZ or B4GALT4 or STT3A or UGGT1 or PIGM or OGT or GBGT1 or B3GNT7 or B4GALT5 or B4GALT3 or B3GALNT2 or POGLUT1 or STT3B or B4GALNT2 or MGAT5B or B3GNT2 or POFUT3 or QTGAL or B3GNT4 or B3GNT5 or B3GNT3 or B4GALNT4 or B3GALT5 or B3GLCT or FUT4 or POFUT4 or B3GNT9
   Evidence: PMID 7930586

14. HMR_0921, EC 2.4.1.45
   ceramide pool + UDP-galactose -> D-galactosyl-N-acylsphingosine + H+ + UDP  (endoplasmic reticulum)
   Genes: UGT8
   Evidence: PMID 9125199, 423891

15. HMR_0926, EC 2.4.1.-
   glucosylceramide pool + UDP-galactose -> H+ + LacCer pool + UDP  (cytosol)
   Genes: GLT8D1 or B4GALT7 or PIGV or PIGB or POMGNT1 or B4GALT1 or UGGT2 or GALNT7 or B4GALT2 or B4GALT6 or PIGZ or B4GALT4 or STT3A or UGGT1 or PIGM or OGT or GBGT1 or B3GNT7 or B4GALT5 or B4GALT3 or B3GALNT2 or POGLUT1 or STT3B or B4GALNT2 or MGAT5B or B3GNT2 or POFUT3 or QTGAL or B3GNT4 or B3GNT5 or B3GNT3 or B4GALNT4 or B3GALT5 or B3GLCT or FUT4 or POFUT4 or B3GNT9
   Evidence: PMID 11172001

16. HMR_0790, EC 3.1.6.8
   H2O + sulfatide -> D-galactosyl-N-acylsphingosine + H+ + sulfate  (lysosome)
   Genes: ARSD or ARSA or ARSL

17. HMR_0792, EC 2.8.2.11
   D-galactosyl-N-acylsphingosine + PAPS -> H+ + PAP + sulfatide  (lysosome)
   Genes: GAL3ST1

18. Galactosylceramidase, EC 3.2.1.46
   D-galactosyl-N-acylsphingosine + H2O -> ceramide pool + glucose  (lysosome)
   Genes: GALC